Folate transport and metabolism - Escherichia coli O157:H7 EDL933 (EHEC)
KEGG pathway ece04981
Organism: Escherichia coli O157:H7 EDL933 (EHEC) (Prokaryotes > Bacteria > Enterobacteria > Escherichia)
Derived from the reference map by orthology, which does not show that the pathway is active here.
Class: Organismal Systems > Digestive system

Genes
ygfA (Z4249): putative ligase [K01934; EC 6.3.3.2]
dihydrofolate reductase type I (Z0055): trimethoprim resistance [K00287; EC 1.5.1.3]
glyA (Z3827): serine hydroxymethyltransferase [K00600; EC 2.1.2.1]
thyA (Z4144): thymidylate synthetase [K00560; EC 2.1.1.45]
metH (Z5610): B12-dependent homocysteine-N5-methyltetrahydrofolate transmethylase, repressor of metE and metF [K00548; EC 2.1.1.13]
